Path2Models BMID000000141733: Purine metabolism
Organism: Chlamydia muridarum (strain MoPn / Nigg)
50 reactions and 41 genes.
The model assigns no subsystems; reactions are grouped by the KEGG pathway of their KEGG reaction, so a group may be only a fragment of its pathway. Arrows are two-way because the pipeline did not curate directions.

- pyruvate + ATP <-> H(+) + ADP + phosphoenolpyruvate in the intracellular. ATP:pyruvate 2-O-phosphotransferase (EC 2.7.1.40), encoded by pyk or ndk or MetaCyc_GHYU_632_MONOMER.
- H(+) + pyruvate + GTP <-> H(+) + GDP(2-) + phosphoenolpyruvate in the intracellular. GTP:pyruvate 2-O-phosphotransferase (EC 2.7.1.40), encoded by pyk or ndk.
- thioredoxin + GDP(2-) <-> thioredoxin disulfide + H2O + dGDP in the intracellular. 2'-Deoxyguanosine 5'-diphosphate:oxidized-thioredoxin 2'-oxidoreductase (EC 1.17.4.1), encoded by TC_RS01080 or TC_RS01085.
- dGDP + ADP <-> ATP + dGMP(2-) in the intracellular. ATP:dGMP phosphotransferase (EC 2.7.4.12, 2.7.4.8), encoded by gmk.
- H2O + dGMP(2-) <-> 2'-deoxyguanosine + phosphate in the intracellular. 2'-Deoxyguanosine 5'-monophosphate phosphohydrolase (EC 3.1.3.2, 3.1.3.31, 3.1.3.5, 3.1.3.6, 3.6.1.11), encoded by surE.
- H(+) + dGMP(2-) + ADP <-> ATP + 2'-deoxyguanosine in the intracellular. ATP:deoxyguanosine 5'-phosphotransferase (EC 2.7.1.113, 2.7.1.74), encoded by surE.
- H2O + dGTP(3-) <-> H(+) + diphosphate(3-) + dGMP(2-) in the intracellular. 2'-Deoxyguanosine 5'-triphosphate diphosphohydrolase (EC 3.5.4.25, 3.6.1.-, 3.6.1.19, 3.6.1.23, 3.6.1.55, 3.6.1.56), encoded by TC_RS04545.
- ATP + A 3'-phosphopolynucleotide <-> diphosphate(3-) + A 3'-phosphopolynucleotide in the intracellular. ATP:polynucleotide adenylyltransferase (EC 2.7.7.19, 2.7.7.48, 2.7.7.6), encoded by rpoC or rpoB or TC_RS04035.
- A 3'-phosphopolynucleotide + phosphate <-> A 3'-phosphopolynucleotide + ADP in the intracellular. polyribonucleotide:phosphate adenylyltransferase (EC 2.7.7.8), encoded by pnp.
- A 3'-phosphopolynucleotide + phosphate <-> GDP(2-) + A 3'-phosphopolynucleotide in the intracellular. polyribonucleotide:phosphate guanylyltransferase (EC 2.7.7.8), encoded by pnp.
- A 3'-phosphopolynucleotide + GTP <-> diphosphate(3-) + A 3'-phosphopolynucleotide in the intracellular. GTP:RNA guanylyltransferase (DNA-directed) (EC 2.7.7.48, 2.7.7.6), encoded by rpoC or rpoB or TC_RS04035.
- diphosphate(3-) + DNA <-> dATP + DNA in the intracellular. Deoxyadenosine 5'-triphosphate:DNA deoxynucleotidyltransferase (DNA-directed) (EC 2.7.7.7), encoded by TC_RS01590 or dnaN or TC_RS02300 or TC_RS02700 or dnaX or polA or TC_RS04180 or dnaE.
- ATP + dADP <-> dATP + ADP in the intracellular. ATP:dADP phosphotransferase (EC 2.7.4.6), encoded by ndk or pyk or MetaCyc_GHYU_815_MONOMER.
- pyruvate + dATP <-> H(+) + dADP + phosphoenolpyruvate in the intracellular. dATP:pyruvate 2-O-phosphotransferase (EC 2.7.1.40), encoded by pyk or ndk.
- thioredoxin + ADP <-> thioredoxin disulfide + H2O + dADP in the intracellular. 2'-Deoxyadenosine 5'-diphosphate:oxidized-thioredoxin 2'-oxidoreductase (EC 1.17.4.1), encoded by TC_RS01080 or TC_RS01085 or MetaCyc_GHYU_225_MONOMER or MetaCyc_GHYU_226_MONOMER.
- dADP + ADP <-> ATP + dAMP in the intracellular. ATP:dAMP phosphotransferase (EC 2.7.4.11, 2.7.4.3), encoded by TC_RS02010.
- H2O + dAMP <-> 2'-deoxyadenosine + phosphate in the intracellular. 2'-Deoxyadenosine 5'-monophosphate phosphohydrolase (EC 3.1.3.5), encoded by surE.
- H(+) + dAMP + ADP <-> ATP + 2'-deoxyadenosine in the intracellular. ATP:deoxyadenosine 5'-phosphotransferase (EC 2.7.1.74, 2.7.1.76), encoded by surE.
- pyruvate + dGTP(3-) <-> H(+) + dGDP + phosphoenolpyruvate in the intracellular. dGTP:pyruvate 2-O-phosphotransferase (EC 2.7.1.40), encoded by pyk or ndk.
- H(+) + ATP + dGDP <-> dGTP(3-) + ADP in the intracellular. ATP:dGDP phosphotransferase (EC 2.7.4.6), encoded by ndk or pyk or MetaCyc_GHYU_815_MONOMER.
- diphosphate(3-) + DNA <-> dGTP(3-) + DNA in the intracellular. Deoxyguanosine 5'-triphosphate:DNA deoxynucleotidyltransferase (DNA-directed) (EC 2.7.7.7), encoded by TC_RS01590 or dnaN or TC_RS02300 or TC_RS02700 or dnaX or polA or TC_RS04180 or dnaE.
- 2 H(+) + diphosphate(3-) + GMP(3-) + AMP <-> NH4(+) + 5'-xanthylate(2-) + ATP in the intracellular. Xanthosine-5'-phosphate:ammonia ligase (AMP-forming) (EC 6.3.4.1, 6.3.5.2), encoded by guaA.
- H(+) + NADH(2-) + 5'-xanthylate(2-) <-> IMP(2-) + H2O + NAD(+) in the intracellular. IMP:NAD+ oxidoreductase (EC 1.1.1.205), encoded by guaB or MetaCyc_GHYU_458_MONOMER.
- inosine + phosphate <-> IMP(2-) + H2O in the intracellular. Inosine 5'-monophosphate phosphohydrolase (EC 3.1.3.1, 3.1.3.31, 3.1.3.5), encoded by surE.
- H2O + ITP(3-) <-> H(+) + diphosphate(3-) + IMP(2-) in the intracellular. Inosine 5'-triphosphate pyrophosphohydrolase (EC 3.6.1.-, 3.6.1.19, 3.6.1.8), encoded by TC_RS04545.
- H(+) + IMP(2-) + L-aspartate(1-) + GTP <-> 2 H(+) + GDP(2-) + N(6)-(1,2-dicarboxylatoethyl)-AMP(4-) + phosphate in the intracellular. IMP:L-aspartate ligase (GDP-forming) (EC 6.3.4.4), no gene assigned.
- AMP + fumarate(2-) <-> N(6)-(1,2-dicarboxylatoethyl)-AMP(4-) in the intracellular. N6-(1,2-dicarboxyethyl)AMP AMP-lyase (fumarate-forming) (EC 4.3.2.2), no gene assigned.
- H(+) + GMP(3-) + ATP <-> GDP(2-) + ADP in the intracellular. ATP:GMP phosphotransferase (EC 2.7.4.8), encoded by gmk or MetaCyc_GHYU_313_MONOMER.
- H(+) + GTP + ADP <-> ATP + GDP(2-) in the intracellular. ATP:GDP phosphotransferase (EC 2.7.4.6, 2.7.4.8), encoded by ndk or pyk or MetaCyc_GHYU_815_MONOMER.
- H(+) + H2O + GTP <-> H(+) + GDP(2-) + phosphate in the intracellular. GTP phosphohydrolase (EC 3.6.1.15, 3.6.1.3, 3.6.1.5, 3.6.5.-, 3.6.5.1, 3.6.5.2, 3.6.5.3, 3.6.5.4, 3.6.5.5, 3.6.5.6, 3.6.5.n1), encoded by MetaCyc_GHYU_617_MONOMER or MetaCyc_GHYU_723_MONOMER.
- H2O + 5'-xanthylate(2-) + ATP + L-glutamine zwitterion <-> 2 H(+) + diphosphate(3-) + GMP(3-) + AMP + L-glutamate in the intracellular. Xanthosine-5'-phosphate:L-glutamine amido-ligase (AMP-forming) (EC 6.3.4.1, 6.3.5.2), encoded by guaA or MetaCyc_GHYU_457_MONOMER.
- guanosine + phosphate <-> GMP(3-) + H2O in the intracellular. Guanosine 5'-monophosphate phosphohydrolase (EC 3.1.3.1, 3.1.3.2, 3.1.3.25, 3.1.3.31, 3.1.3.5, 3.1.3.6, 3.6.1.11), encoded by surE.
- H2O + GTP <-> H(+) + diphosphate(3-) + GMP(3-) in the intracellular. GTP diphosphohydrolase (diphosphate-forming) (EC 3.5.4.25, 3.6.1.19, 3.6.1.55, 3.6.1.8, 3.6.1.9), encoded by TC_RS04545.
- guanine + 5-phosphoribosyl diphosphate <-> diphosphate(3-) + GMP(3-) in the intracellular. GMP:diphosphate 5-phospho-alpha-D-ribosyltransferase (EC 2.4.2.22, 2.4.2.7, 2.4.2.8), no gene assigned.
- H(+) + diphosphate(3-) + 5'-xanthylate(2-) <-> XTP(3-) + H2O in the intracellular. XTP pyrophosphohydrolase (EC 3.6.1.-, 3.6.1.19), encoded by TC_RS04545.
- dITP + H2O <-> H(+) + diphosphate(3-) + dIMP in the intracellular. 2'-Deoxyinosine-5'-triphosphate pyrophosphohydrolase (EC 3.6.1.-, 3.6.1.19), encoded by TC_RS04545.
- adenine + 5-phosphoribosyl diphosphate <-> diphosphate(3-) + AMP in the intracellular. AMP:diphosphate phospho-D-ribosyltransferase (EC 2.4.2.7, 2.4.2.8), no gene assigned.
- H2O + 5'-xanthylate(2-) <-> xanthosine + phosphate in the intracellular. Xanthosine 5'-phosphate phosphohydrolase (EC 3.1.3.5), encoded by surE.
- ATP + ADP <-> ATP + ADP in the intracellular. ATP:ADP phosphatransferase (EC 2.4.2.12, 2.7.4.6, 3.6.4.10), encoded by ndk or pyk.
- AMP + ATP <-> 2 ADP in the intracellular. ATP:AMP phosphotransferase (EC 2.7.4.3), encoded by TC_RS02010 or MetaCyc_GHYU_418_MONOMER.
- H(+) + ATP + IDP <-> ITP(3-) + ADP in the intracellular. ATP:IDP phosphotransferase (EC 2.7.4.6), encoded by ndk.
- dIDP + ATP <-> dITP + ADP in the intracellular. ATP:dIDP phosphotransferase (EC 2.7.4.6), encoded by ndk.
- H2O + ATP <-> H(+) + ADP + phosphate in the intracellular. ATP phosphohydrolase (EC 3.6.3.6), encoded by TC_RS02925 or TC_RS02930 or TC_RS02935 or TC_RS02940 or TC_RS02945 or TC_RS02955.
- H(+) + 3'-phosphoadenosine-5'-phosphosulfate + ADP <-> adenosine 5'-phosphosulfate + ATP in the intracellular. ATP:adenylylsulfate 3'-phosphotransferase (EC 2.7.1.25), encoded by TC_RS00815.
- H(+) + AMP + ADP <-> adenosine + ATP in the intracellular. ATP:adenosine 5'-phosphotransferase (EC 2.7.1.20, 2.7.1.74), encoded by surE.
- adenosine + phosphate <-> AMP + H2O in the intracellular. Adenosine 5'-monophosphate phosphohydrolase (EC 3.1.3.1, 3.1.3.2, 3.1.3.31, 3.1.3.5, 3.1.3.6, 3.6.1.11, 3.6.1.5, 3.6.1.9), encoded by surE.
- adenosine + phosphate <-> adenine + alpha-D-ribose 1-phosphate(2-) in the intracellular. Adenosine:phosphate alpha-D-ribosyltransferase (EC 2.4.2.1, 2.4.2.28), no gene assigned.
- adenine + D-ribose 5-phosphate <-> AMP + H2O in the intracellular. AMP phosphoribohydrolase (EC 3.2.2.4), encoded by TC_RS00695 or MetaCyc_GHYU_141_MONOMER.
- guanine + alpha-D-ribose 1-phosphate(2-) <-> guanosine + phosphate in the intracellular. guanosine:phosphate alpha-D-ribosyltransferase (EC 2.4.2.1, 2.4.2.15), no gene assigned.
- H(+) + N(2)-formyl-N(1)-(5-phospho-D-ribosyl)glycinamide(2-) + (6S)-5,6,7,8-tetrahydrofolate <-> 10-formyltetrahydrofolate(2-) + N(1)-(5-phospho-D-ribosyl)glycinamide(1-) in the intracellular. 10-Formyltetrahydrofolate:5'-phosphoribosylglycinamide formyltransferase (EC 2.1.2.2), no gene assigned.

Genes: pyk, ndk, MetaCyc_GHYU_632_MONOMER, TC_RS01080, TC_RS01085, pnp, rpoC, rpoB, TC_RS04035, TC_RS01590, dnaN, TC_RS02300, TC_RS02700, dnaX, polA, TC_RS04180, dnaE, MetaCyc_GHYU_815_MONOMER, MetaCyc_GHYU_225_MONOMER, MetaCyc_GHYU_226_MONOMER, TC_RS02010, MetaCyc_GHYU_418_MONOMER, surE, TC_RS00695, MetaCyc_GHYU_141_MONOMER, guaB, MetaCyc_GHYU_458_MONOMER, guaA, MetaCyc_GHYU_457_MONOMER, gmk, MetaCyc_GHYU_313_MONOMER, TC_RS04545, TC_RS02925, TC_RS02930, TC_RS02935, TC_RS02940, TC_RS02945, TC_RS02955, TC_RS00815, MetaCyc_GHYU_617_MONOMER, MetaCyc_GHYU_723_MONOMER